Generated by homology with MetaCyc database (JunGeng/Microbiota-D3): formaldehyde assimilation I (serine pathway)
Organism: an organism or community that the file does not name
3 reactions and 7 genes.

- (R)-glycerate + NAD(P)+ <-> NADH-P-OR-NOP + hydroxypyruvate + H+ in the system. hydroxypyruvate reductase;hydroxypyruvate oxidoreductase;hydroxypyruvate reductase Me (EC 1.1.1.81), encoded by WP_003497232.1 or WP_003497347.1 or WP_003497539.1 or WP_003501586.1 or WP_003503910.1. Rhea 17908; KEGG R01388.
- ATP + (R)-glycerate -> 2-phospho-D-glycerate + ADP + H+ in the system. glycerate 2-kinase (EC 2.7.1.165), encoded by WP_003503912.1. Rhea 27378; KEGG R08572.
- 2-phospho-D-glycerate <-> phosphoenolpyruvate + H2O in the system. enolase;phosphoglycerate enolase;phosphopyruvate hydratase (EC 4.2.1.11), encoded by WP_003507735.1. Rhea 10167; KEGG R00658.